Generated by homology with MetaCyc database (JunGeng/Microbiota-D3): L-proline biosynthesis III
Organism: Coprobacillus cateniformis
3 reactions and 3 genes.

1. glutamate 5-kinase;gamma-glutamyl kinase, EC 2.7.2.11
   ATP + L-glutamate → ADP + gamma-L-glutamyl 5-phosphate  (system)
   Genes: WP_008788259.1

2. glutamate-5-semialdehyde dehydrogenase;gamma-glutamyl phosphate reductase, EC 1.2.1.41
   gamma-L-glutamyl 5-phosphate + NADPH + H+ → L-glutamate-5-semialdehyde + NADP+ + phosphate  (system)
   Genes: HMPREF0273_RS0115260 [WP_008788260.1]

3. pyrroline-5-carboxylate reductase;PCA reductase, EC 1.5.1.2
   (S)-1-pyrroline-5-carboxylate + NADH-P-OR-NOP + 2 H+ → NAD(P)+ + L-proline  (system)
   Genes: proC [WP_008790411.1]